One subsystem of AGORA2 Escherichia coli STEC 94C, a genome-scale metabolic model of Escherichia coli STEC 94C, version 2.01: 11 reactions and 10 genes.

- D-Galactonate -> 2-Dehydro-3-deoxy-D-galactonate + H2O in the cytosol. galactonate dehydratase (EC 4.2.1.6), encoded by BC19_RS21565.
- 2-Dehydro-3-deoxy-D-galactonate + ATP -> 2-Dehydro-3-deoxy-D-galactonate 6-phosphate + ADP + H+ in the cytosol. 2-dehydro-3-deoxygalactonokinase (EC 2.7.1.58), encoded by BC19_RS21575.
- 2-Dehydro-3-deoxy-D-galactonate 6-phosphate <-> Glyceraldehyde 3-phosphate + Pyruvate in the cytosol. 2-dehydro-3-deoxy-6-phosphogalactonate aldolase (EC 4.1.2.21), encoded by BC19_RS21570.
- D-Tagatose 1,6-biphosphate <-> Dihydroxyacetone phosphate + Glyceraldehyde 3-phosphate in the cytosol. Tagatose-bisphosphate aldolase (EC 4.1.2.40), encoded by BC19_RS18675.
- Galactitol 1-phosphate + NAD+ <-> H+ + NADH + D-Tagatose 6-phosphate in the cytosol. Galactitol-1-phosphate dehydrogenase (EC 1.1.1.251), encoded by BC19_RS12030.
- H2O + Lactose -> D-Galactose + D-glucose in the cytosol. b-galactosidase (EC 3.2.1.23), encoded by BC19_RS01895.
- ATP + D-Galactose -> ADP + D-galactopyranose 1-phosphate + H+ in the cytosol. Galactokinase (EC 2.7.1.6), encoded by BC19_RS04240.
- D-galactopyranose 1-phosphate + H+ + UTP <-> Diphosphate + UDP-D-galactose(2-) in the cytosol. Galactose-1-Phosphate Uridylyltransferase (EC 2.7.7.10, 2.7.7.64), encoded by BC19_RS04245.
- UDPglucose <-> UDP-D-galactose(2-) in the cytosol. UDPglucose 4-Epimerase (EC 5.1.3.2), encoded by BC19_RS04250.
- D-galactopyranose 1-phosphate + UDPglucose <-> D-Glucose 1-phosphate + UDP-D-galactose(2-) in the cytosol. UDPglucose-Hexose-1-Phosphate Uridylyltransferase (EC 2.7.7.12), no gene assigned.
- D-Glucose 1-phosphate + H+ + UTP <-> Diphosphate + UDPglucose in the cytosol. UTP-Glucose-1-Phosphate Uridylyltransferase (EC 2.7.7.9), encoded by BC19_RS07225.

Genes: BC19_RS21575, BC19_RS21570, BC19_RS21565, BC19_RS04240, BC19_RS04245, BC19_RS07225, BC19_RS12030, BC19_RS01895, BC19_RS18675, BC19_RS04250

Subsystem: Galactose metabolism